Biosynthesis of cofactors - Laccaria bicolor
KEGG pathway lbc01240
Organism: Laccaria bicolor (Eukaryotes > Fungi > Basidiomycetes > Agaricomycetes)
Genes are placed on KEGG's reference pathway by orthology. The organism may not use every step.
Class: Pathway map

[Heme biosynthesis, animals and fungi, glycine => heme (module M00868, complete in this genome)]
1. Glycine => 5-Aminolevulinate. Succinyl-CoA + Glycine <=> 5-Aminolevulinate + CoA + CO2 (R00830, EC 2.3.1.37). Catalysed by 5-aminolevulinate synthase: LACBIDRAFT_187624.
2. 5-Aminolevulinate => Porphobilinogen. 2 5-Aminolevulinate <=> Porphobilinogen + 2 H2O (R00036, EC 4.2.1.24). Catalysed by porphobilinogen synthase: LACBIDRAFT_296233.
3. Porphobilinogen => Hydroxymethylbilane. 4 Porphobilinogen + H2O <=> Hydroxymethylbilane + 4 Ammonia (R00084, EC 2.5.1.61). Catalysed by hydroxymethylbilane synthase: LACBIDRAFT_181601, LACBIDRAFT_248667.
4. Hydroxymethylbilane => Uroporphyrinogen III. Hydroxymethylbilane <=> Uroporphyrinogen III + H2O (R03165, EC 4.2.1.75). Catalysed by uroporphyrinogen-III synthase: LACBIDRAFT_318859.
5. Uroporphyrinogen III => Coproporphyrinogen III. Uroporphyrinogen III <=> Coproporphyrinogen III + 4 CO2 (R03197, EC 4.1.1.37). Catalysed by uroporphyrinogen decarboxylase: LACBIDRAFT_191778.
6. Coproporphyrinogen III => Protoporphyrinogen IX. Coproporphyrinogen III + Oxygen <=> Protoporphyrinogen IX + 2 CO2 + 2 H2O (R03220, EC 1.3.3.3). Catalysed by coproporphyrinogen III oxidase: LACBIDRAFT_159108, LACBIDRAFT_317133.
7. Protoporphyrinogen IX => Protoporphyrin. Protoporphyrinogen IX + 3 Oxygen <=> Protoporphyrin + 3 Hydrogen peroxide (R03222, EC 1.3.3.4). Catalysed by protoporphyrinogen/coproporphyrinogen III oxidase: LACBIDRAFT_319089.
8. Protoporphyrin => Heme. Protoporphyrin + Fe2+ <=> Heme + 2 H+ (R00310, EC 4.98.1.1). Catalysed by protoporphyrin/coproporphyrin ferrochelatase: LACBIDRAFT_313652.

[De novo pyrimidine biosynthesis, glutamine (+ PRPP) => UMP (module M00051, complete in this genome)]
1. L-Glutamine => Carbamoyl phosphate. 2 ATP + L-Glutamine + HCO3- + H2O <=> 2 ADP + Orthophosphate + L-Glutamate + Carbamoyl phosphate (R00575, EC 6.3.5.5). Catalysed by carbamoyl-phosphate synthase large subunit: LACBIDRAFT_184504; carbamoyl-phosphate synthase small subunit: LACBIDRAFT_249272; carbamoyl-phosphate synthase / aspartate carbamoyltransferase: LACBIDRAFT_294748.
2. Carbamoyl phosphate => N-Carbamoyl-L-aspartate. Carbamoyl phosphate + L-Aspartate <=> Orthophosphate + N-Carbamoyl-L-aspartate (R01397, EC 2.1.3.2). Catalysed by carbamoyl-phosphate synthase / aspartate carbamoyltransferase: LACBIDRAFT_294748.
3. N-Carbamoyl-L-aspartate => (S)-Dihydroorotate. (S)-Dihydroorotate + H2O <=> N-Carbamoyl-L-aspartate (R01993, EC 3.5.2.3). Catalysed by dihydroorotase: LACBIDRAFT_187875.
4. (S)-Dihydroorotate => Orotate. (S)-Dihydroorotate + Fumarate <=> Orotate + Succinate (R01867, EC 1.3.98.1). Catalysed by dihydroorotate dehydrogenase (fumarate): LACBIDRAFT_243747. Alternatively: (S)-Dihydroorotate + Quinone <=> Orotate + Hydroquinone (R01868, EC 1.3.5.2). Catalysed by dihydroorotate dehydrogenase: LACBIDRAFT_305515.
5. Orotate + 5-Phospho-alpha-D-ribose 1-diphosphate => Orotidine 5'-phosphate. Orotidine 5'-phosphate + Diphosphate <=> Orotate + 5-Phospho-alpha-D-ribose 1-diphosphate (R01870, EC 2.4.2.10). Catalysed by orotate phosphoribosyltransferase: LACBIDRAFT_172704, LACBIDRAFT_244510.
6. Orotidine 5'-phosphate => UMP. Orotidine 5'-phosphate <=> UMP + CO2 (R00965, EC 4.1.1.23). Catalysed by orotidine-5'-phosphate decarboxylase: LACBIDRAFT_290932.

[Pyrimidine ribonucleotide biosynthesis, UMP => UDP/UTP,CDP/CTP (module M00052, complete in this genome)]
1. UMP <=> UDP. ATP + UMP <=> ADP + UDP (R00158, EC 2.7.4.14). Catalysed by UMP-CMP kinase: LACBIDRAFT_244113.
2. UDP <=> UTP. ATP + UDP <=> ADP + UTP (R00156, EC 2.7.4.6). Catalysed by nucleoside-diphosphate kinase: LACBIDRAFT_192576.
3. UTP => CTP. ATP + UTP + Ammonia <=> ADP + Orthophosphate + CTP (R00571, EC 6.3.4.2). Catalysed by CTP synthase: LACBIDRAFT_172304. Alternatively: ATP + UTP + L-Glutamine + H2O <=> ADP + Orthophosphate + CTP + L-Glutamate (R00573, EC 6.3.4.2). Catalysed by CTP synthase: LACBIDRAFT_172304.
4. CTP <=> CDP. ATP + CDP <=> ADP + CTP (R00570, EC 2.7.4.6). Catalysed by nucleoside-diphosphate kinase: LACBIDRAFT_192576.

[Biotin biosynthesis, pimeloyl-ACP/CoA => biotin (module M00123, complete in this genome)]
1. Pimeloyl-[acyl-carrier protein] => 8-Amino-7-oxononanoate. Pimeloyl-[acyl-carrier protein] + L-Alanine <=> 8-Amino-7-oxononanoate + Acyl-carrier protein + CO2 (R10124, EC 2.3.1.47). Catalysed by 8-amino-7-oxononanoate synthase: LACBIDRAFT_315811.
2. New starting compound: Pimeloyl-CoA => 8-Amino-7-oxononanoate. Pimeloyl-CoA + L-Alanine <=> 8-Amino-7-oxononanoate + CoA + CO2 (R03210, EC 2.3.1.47). Catalysed by 8-amino-7-oxononanoate synthase: LACBIDRAFT_315811.
3. 8-Amino-7-oxononanoate => 7,8-Diaminononanoate. S-Adenosyl-L-methionine + 8-Amino-7-oxononanoate <=> S-Adenosyl-4-methylthio-2-oxobutanoate + 7,8-Diaminononanoate (R03231, EC 2.6.1.62). Catalysed by bifunctional dethiobiotin synthetase / spermidine---8-amino-7-oxononanoate transaminase: LACBIDRAFT_190389.
4. 7,8-Diaminononanoate => Dethiobiotin. ATP + 7,8-Diaminononanoate + CO2 <=> ADP + Orthophosphate + Dethiobiotin (R03182, EC 6.3.3.3). Catalysed by bifunctional dethiobiotin synthetase / spermidine---8-amino-7-oxononanoate transaminase: LACBIDRAFT_190389.
5. Dethiobiotin => Biotin. Dethiobiotin + Sulfur donor + 2 S-Adenosyl-L-methionine + 2 e- + 2 H+ <=> Biotin + 2 L-Methionine + 2 5'-Deoxyadenosine (R01078, EC 2.8.1.6). Catalysed by biotin synthase: LbBioB (LACBIDRAFT_379847).

[Adenine ribonucleotide biosynthesis, IMP => ADP,ATP (module M00049, complete in this genome)]
1. IMP => N6-(1,2-Dicarboxyethyl)-AMP. GTP + IMP + L-Aspartate <=> GDP + Orthophosphate + N6-(1,2-Dicarboxyethyl)-AMP (R01135, EC 6.3.4.4). Catalysed by adenylosuccinate synthase: LACBIDRAFT_295311, LACBIDRAFT_333008.
2. N6-(1,2-Dicarboxyethyl)-AMP => AMP. N6-(1,2-Dicarboxyethyl)-AMP <=> Fumarate + AMP (R01083, EC 4.3.2.2). Catalysed by adenylosuccinate lyase: LACBIDRAFT_291078.
3. AMP => ADP. ATP + AMP <=> 2 ADP (R00127, EC 2.7.4.3). Catalysed by adenylate kinase: LACBIDRAFT_290988; adenylate kinase: LACBIDRAFT_228884.
4. ADP => ATP. ATP + NDP <=> ADP + Nucleoside triphosphate (R00331, EC 2.7.4.6). Catalysed by nucleoside-diphosphate kinase: LACBIDRAFT_192576.

[C1-unit interconversion, eukaryotes (module M00141, complete in this genome)]
1. Tetrahydrofolate => 5,10-Methylenetetrahydrofolate. 5,10-Methylenetetrahydrofolate + Glycine + H2O <=> Tetrahydrofolate + L-Serine (R00945, EC 2.1.2.1). Catalysed by glycine hydroxymethyltransferase: LACBIDRAFT_190025.
2. 5,10-Methylenetetrahydrofolate <=> 5,10-Methenyltetrahydrofolate. 5,10-Methylenetetrahydrofolate + NADP+ <=> 5,10-Methenyltetrahydrofolate + NADPH (R01220, EC 1.5.1.5). Catalysed by methylenetetrahydrofolate dehydrogenase (NADP+) / methenyltetrahydrofolate cyclohydrolase / formyltetrahydrofolate synthetase: LACBIDRAFT_187631.
3. 5,10-Methenyltetrahydrofolate <=> 10-Formyltetrahydrofolate. 5,10-Methenyltetrahydrofolate + H2O <=> 10-Formyltetrahydrofolate + H+ (R01655, EC 3.5.4.9). Catalysed by methylenetetrahydrofolate dehydrogenase (NADP+) / methenyltetrahydrofolate cyclohydrolase / formyltetrahydrofolate synthetase: LACBIDRAFT_187631.
4. 10-Formyltetrahydrofolate => Tetrahydrofolate. Tetrahydrofolate + Formate + ATP <=> ADP + Orthophosphate + 10-Formyltetrahydrofolate (R00943, EC 6.3.4.3). Catalysed by methylenetetrahydrofolate dehydrogenase (NADP+) / methenyltetrahydrofolate cyclohydrolase / formyltetrahydrofolate synthetase: LACBIDRAFT_187631.

[Lipoic acid biosynthesis, eukaryotes, octanoyl-ACP => dihydrolipoyl-H (module M00882, complete in this genome)]
1. Octanoyl-[acp] => [Glycine cleavage system H]-N6-octanoyl-L-lysine. Octanoyl-[acp] + Glycine cleavage system H <=> [Glycine cleavage system H]-N6-octanoyl-L-lysine + Acyl-carrier protein (R12428, EC 2.3.1.181). Catalysed by lipoyl(octanoyl) transferase 2: LACBIDRAFT_300933.
2. [Glycine cleavage system H]-N6-octanoyl-L-lysine => Dihydrolipoylprotein. [Glycine cleavage system H]-N6-octanoyl-L-lysine + [Fe-S] cluster scaffold protein carrying a [4Fe-4S]2+ cluster + 2 S-Adenosyl-L-methionine + 2 Reduced [2Fe-2S] ferredoxin + 8 H+ <=> Dihydrolipoylprotein + [Fe-S] cluster scaffold protein + 2 Hydrogen sulfide + 4 Fe2+ + 2 L-Methionine + 2 5'-Deoxyadenosine + 2 Oxidized [2Fe-2S] ferredoxin (R12424, EC 2.8.1.8). Catalysed by lipoyl synthase: LACBIDRAFT_181332.

[Riboflavin biosynthesis, fungi, GTP => riboflavin/FMN/FAD (module M00911, partly present)]
1. GTP => 2,5-Diamino-6-(5-phospho-D-ribosylamino)pyrimidin-4(3H)-one. GTP + 4 H2O <=> Formate + 2,5-Diamino-6-(5-phospho-D-ribosylamino)pyrimidin-4(3H)-one + 2 Orthophosphate (R00425, EC 3.5.4.25). Catalysed by GTP cyclohydrolase II: LACBIDRAFT_152612.
2. 2,5-Diamino-6-(5-phospho-D-ribosylamino)pyrimidin-4(3H)-one => 2,5-Diamino-6-(5-phospho-D-ribitylamino)pyrimidin-4(3H)-one. 2,5-Diamino-6-(5-phospho-D-ribosylamino)pyrimidin-4(3H)-one + NADH + H+ <=> 2,5-Diamino-6-(5-phospho-D-ribitylamino)pyrimidin-4(3H)-one + NAD+ (R09375, EC 1.1.1.302). Catalysed by 2,5-diamino-6-(ribosylamino)-4(3H)-pyrimidinone 5'-phosphate reductase: LACBIDRAFT_301149. Alternatively: 2,5-Diamino-6-(5-phospho-D-ribosylamino)pyrimidin-4(3H)-one + NADPH + H+ <=> 2,5-Diamino-6-(5-phospho-D-ribitylamino)pyrimidin-4(3H)-one + NADP+ (R09376, EC 1.1.1.302). Catalysed by 2,5-diamino-6-(ribosylamino)-4(3H)-pyrimidinone 5'-phosphate reductase: LACBIDRAFT_301149.
3. 2,5-Diamino-6-(5-phospho-D-ribitylamino)pyrimidin-4(3H)-one => 5-Amino-6-(5'-phospho-D-ribitylamino)uracil. Reaction R09377. No gene is listed for this step.
4. 5-Amino-6-(5'-phospho-D-ribitylamino)uracil => 5-Amino-6-(1-D-ribitylamino)uracil. Reaction R07280. No gene is listed for this step.
5. New starting compound: D-Ribulose 5-phosphate => L-3,4-Dihydroxybutan-2-one 4-phosphate. D-Ribulose 5-phosphate <=> L-3,4-Dihydroxybutan-2-one 4-phosphate + Formate (R07281, EC 4.1.99.12). Catalysed by 3,4-dihydroxy 2-butanone 4-phosphate synthase: LACBIDRAFT_229552.
6. 5-Amino-6-(1-D-ribitylamino)uracil + L-3,4-Dihydroxybutan-2-one 4-phosphate => 6,7-Dimethyl-8-(D-ribityl)lumazine. 5-Amino-6-(1-D-ribitylamino)uracil + L-3,4-Dihydroxybutan-2-one 4-phosphate <=> 6,7-Dimethyl-8-(D-ribityl)lumazine + 2 H2O + Orthophosphate (R04457, EC 2.5.1.78). Catalysed by 6,7-dimethyl-8-ribityllumazine synthase: LACBIDRAFT_182050.
7. 6,7-Dimethyl-8-(D-ribityl)lumazine => Riboflavin. 2 6,7-Dimethyl-8-(D-ribityl)lumazine <=> Riboflavin + 5-Amino-6-(1-D-ribitylamino)uracil (R00066, EC 2.5.1.9). Catalysed by riboflavin synthase: LACBIDRAFT_243830.
8. Riboflavin => FMN. ATP + Riboflavin <=> ADP + FMN (R00549, EC 2.7.1.26). Catalysed by riboflavin kinase: LACBIDRAFT_244860, LACBIDRAFT_297810.
9. FMN => FAD. ATP + FMN <=> Diphosphate + FAD (R00161, EC 2.7.7.2). Catalysed by FAD synthetase: LACBIDRAFT_317288.

[Ubiquinone biosynthesis, eukaryotes, 4-hydroxybenzoate + polyprenyl-PP => ubiquinone (module M00128, partly present)]
1. 4-Hydroxybenzoate + all-trans-Polyprenyl diphosphate => 4-Hydroxy-3-polyprenylbenzoate. all-trans-Polyprenyl diphosphate + 4-Hydroxybenzoate <=> 4-Hydroxy-3-polyprenylbenzoate + Diphosphate (R05000, EC 2.5.1.39). Catalysed by 4-hydroxybenzoate polyprenyltransferase: LACBIDRAFT_160541, LACBIDRAFT_246255.
2. 4-Hydroxy-3-polyprenylbenzoate => 3,4-Dihydroxy-5-polyprenylbenzoate. 4-Hydroxy-3-polyprenylbenzoate + 2 Reduced [2Fe-2S] ferredoxin + Oxygen + 2 H+ <=> 3,4-Dihydroxy-5-polyprenylbenzoate + 2 Oxidized [2Fe-2S] ferredoxin + H2O (R08770, EC 1.14.15.45). Catalysed by 4-hydroxy-3-polyprenylbenzoate 5-hydroxylase / 2-methoxy-6-polyprenylphenol 4-hydroxylase: LACBIDRAFT_305494.
3. 3,4-Dihydroxy-5-polyprenylbenzoate => 3-Methoxy-4-hydroxy-5-polyprenylbenzoate. 3,4-Dihydroxy-5-polyprenylbenzoate + S-Adenosyl-L-methionine <=> 3-Methoxy-4-hydroxy-5-polyprenylbenzoate + S-Adenosyl-L-homocysteine (R08771, EC 2.1.1.114). Catalysed by polyprenyldihydroxybenzoate methyltransferase / 3-demethylubiquinol 3-O-methyltransferase: LACBIDRAFT_229597.
4. 3-Methoxy-4-hydroxy-5-polyprenylbenzoate => 2-Polyprenyl-6-methoxyphenol. 3-Methoxy-4-hydroxy-5-polyprenylbenzoate <=> 2-Polyprenyl-6-methoxyphenol + CO2 (R08772, EC 4.1.1.130). Catalysed by 4-hydroxy-3-methoxy-5-polyprenylbenzoate decarboxylase: LACBIDRAFT_184142.
5. 2-Polyprenyl-6-methoxyphenol => 2-Methoxy-6-all-trans-polyprenyl-1,4-benzoquinol. 2-Polyprenyl-6-methoxyphenol + 2 Reduced [2Fe-2S] ferredoxin + Oxygen + 2 H+ <=> 2-Methoxy-6-all-trans-polyprenyl-1,4-benzoquinol + 2 Oxidized [2Fe-2S] ferredoxin + H2O (R13426, EC 1.14.15.46). Catalysed by 4-hydroxy-3-polyprenylbenzoate 5-hydroxylase / 2-methoxy-6-polyprenylphenol 4-hydroxylase: LACBIDRAFT_305494.
6. 2-Methoxy-6-all-trans-polyprenyl-1,4-benzoquinol => 5-Methoxy-2-methyl-3-(all-trans-polyprenyl)benzene-1,4-diol. S-Adenosyl-L-methionine + 2-Methoxy-6-all-trans-polyprenyl-1,4-benzoquinol <=> S-Adenosyl-L-homocysteine + 5-Methoxy-2-methyl-3-(all-trans-polyprenyl)benzene-1,4-diol (R09737, EC 2.1.1.201). Catalysed by 2-methoxy-6-polyprenyl-1,4-benzoquinol methylase: LACBIDRAFT_323025.
7. 5-Methoxy-2-methyl-3-(all-trans-polyprenyl)benzene-1,4-diol => 2-Polyprenyl-3-methyl-6-methoxy-1,4-benzoquinone. Reaction R13456. No gene is listed for this step.
8. 2-Polyprenyl-3-methyl-6-methoxy-1,4-benzoquinone => 2-Polyprenyl-3-methyl-5-hydroxy-6-methoxy-1,4-benzoquinone. Reaction R13408. No gene is listed for this step.
9. 2-Polyprenyl-3-methyl-5-hydroxy-6-methoxy-1,4-benzoquinone => Ubiquinone. 2-Polyprenyl-3-methyl-5-hydroxy-6-methoxy-1,4-benzoquinone + S-Adenosyl-L-methionine <=> Ubiquinone + S-Adenosyl-L-homocysteine (R08781, EC 2.1.1.64). Catalysed by polyprenyldihydroxybenzoate methyltransferase / 3-demethylubiquinol 3-O-methyltransferase: LACBIDRAFT_229597.

[Siroheme biosynthesis, glutamyl-tRNA => siroheme (module M00846, partly present)]
1. L-Glutamyl-tRNA(Glu) => (S)-4-Amino-5-oxopentanoate. Reaction R04109. No gene is listed for this step.
2. (S)-4-Amino-5-oxopentanoate => 5-Aminolevulinate. Reaction R02272. No gene is listed for this step.
3. 5-Aminolevulinate => Porphobilinogen. Reaction R00036 (LACBIDRAFT_296233), as in step 2 of module M00868.
4. Porphobilinogen => Hydroxymethylbilane. Reaction R00084 (LACBIDRAFT_181601, LACBIDRAFT_248667), as in step 3 of module M00868.
5. Hydroxymethylbilane => Uroporphyrinogen III. Reaction R03165 (LACBIDRAFT_318859), as in step 4 of module M00868.
6. Uroporphyrinogen III => Precorrin 2. 2 S-Adenosyl-L-methionine + Uroporphyrinogen III <=> 2 S-Adenosyl-L-homocysteine + Precorrin 2 (R03194, EC 2.1.1.107). Catalysed by uroporphyrin-III C-methyltransferase: LACBIDRAFT_143192.
7. Precorrin 2 => Sirohydrochlorin. Precorrin 2 + NAD+ <=> Sirohydrochlorin + NADH + H+ (R03947, EC 1.3.1.76). Catalysed by precorrin-2 dehydrogenase / sirohydrochlorin ferrochelatase: LACBIDRAFT_146719.
8. Sirohydrochlorin => Siroheme. Siroheme + 2 H+ <=> Fe2+ + Sirohydrochlorin (R02864, EC 4.99.1.4). Catalysed by precorrin-2 dehydrogenase / sirohydrochlorin ferrochelatase: LACBIDRAFT_146719.

[Heme biosynthesis, bacteria, glutamyl-tRNA => coproporphyrin III => heme (module M00926, partly present)]
1. L-Glutamyl-tRNA(Glu) => (S)-4-Amino-5-oxopentanoate. Reaction R04109. No gene is listed for this step.
2. (S)-4-Amino-5-oxopentanoate => 5-Aminolevulinate. Reaction R02272. No gene is listed for this step.
3. 5-Aminolevulinate => Porphobilinogen. Reaction R00036 (LACBIDRAFT_296233), as in step 2 of module M00868.
4. Porphobilinogen => Hydroxymethylbilane. Reaction R00084 (LACBIDRAFT_181601, LACBIDRAFT_248667), as in step 3 of module M00868.
5. Hydroxymethylbilane => Uroporphyrinogen III. Reaction R03165 (LACBIDRAFT_318859), as in step 4 of module M00868.
6. Uroporphyrinogen III => Coproporphyrinogen III. Reaction R03197 (LACBIDRAFT_191778), as in step 5 of module M00868.
7. Coproporphyrinogen III => Coproporphyrin III. Coproporphyrinogen III + 3 Oxygen <=> Coproporphyrin III + 3 Hydrogen peroxide (R04178, EC 1.3.3.15). Catalysed by protoporphyrinogen/coproporphyrinogen III oxidase: LACBIDRAFT_319089.
8. Coproporphyrin III => Fe-coproporphyrin III. Fe-coproporphyrin III + 2 H+ <=> Coproporphyrin III + Fe2+ (R11329, EC 4.99.1.9). Catalysed by protoporphyrin/coproporphyrin ferrochelatase: LACBIDRAFT_313652.
9. Fe-coproporphyrin III => Heme. Reaction R11522. No gene is listed for this step.

[NAD biosynthesis, tryptophan => quinolinate => NAD (module M00912, partly present)]
1. L-Tryptophan => L-Formylkynurenine. L-Tryptophan + Oxygen <=> L-Formylkynurenine (R00678, EC 1.13.11.52). Catalysed by indoleamine 2,3-dioxygenase: LACBIDRAFT_157851, LACBIDRAFT_253793, LACBIDRAFT_253815, LACBIDRAFT_256000, LACBIDRAFT_257063, LACBIDRAFT_306113.
2. L-Formylkynurenine => L-Kynurenine. Reaction R01959. No gene is listed for this step.
3. L-Kynurenine => 3-Hydroxy-L-kynurenine. Reaction R01960. No gene is listed for this step.
4. 3-Hydroxy-L-kynurenine => 3-Hydroxyanthranilate. 3-Hydroxy-L-kynurenine + H2O <=> 3-Hydroxyanthranilate + L-Alanine (R02668, EC 3.7.1.3). Catalysed by kynureninase: LACBIDRAFT_305901.
5. 3-Hydroxyanthranilate => 2-Amino-3-carboxymuconate semialdehyde. 3-Hydroxyanthranilate + Oxygen <=> 2-Amino-3-carboxymuconate semialdehyde (R02665, EC 1.13.11.6). Catalysed by 3-hydroxyanthranilate 3,4-dioxygenase: LACBIDRAFT_241145.
6. 2-Amino-3-carboxymuconate semialdehyde => Quinolinate. Quinolinate + H2O <=> 2-Amino-3-carboxymuconate semialdehyde (R04293). Non-enzymatic.
7. Quinolinate => Nicotinate D-ribonucleotide. Nicotinate D-ribonucleotide + Diphosphate + CO2 <=> Quinolinate + 5-Phospho-alpha-D-ribose 1-diphosphate (R03348, EC 2.4.2.19). Catalysed by nicotinate-nucleotide pyrophosphorylase (carboxylating): LACBIDRAFT_231037.
8. Nicotinate D-ribonucleotide => Deamino-NAD+. ATP + Nicotinate D-ribonucleotide <=> Diphosphate + Deamino-NAD+ (R03005, EC 2.7.7.1, 2.7.7.18). Catalysed by nicotinamide mononucleotide adenylyltransferase: LACBIDRAFT_249182.
9. Deamino-NAD+ => NAD+. ATP + Deamino-NAD+ + L-Glutamine + H2O <=> AMP + Diphosphate + NAD+ + L-Glutamate (R00257, EC 6.3.5.1). Catalysed by NAD+ synthase (glutamine-hydrolysing): LACBIDRAFT_305496.

[Ascorbate biosynthesis, animals, glucose-1P => ascorbate (module M00129, partly present)]
1. D-Glucose 1-phosphate => UDP-glucose. UTP + D-Glucose 1-phosphate <=> Diphosphate + UDP-glucose (R00289, EC 2.7.7.9). Catalysed by UTP--glucose-1-phosphate uridylyltransferase: LACBIDRAFT_184494, LACBIDRAFT_296245.
2. UDP-glucose => UDP-glucuronate. UDP-glucose + H2O + 2 NAD+ <=> UDP-glucuronate + 2 NADH + 2 H+ (R00286, EC 1.1.1.22). Catalysed by UDPglucose 6-dehydrogenase: LACBIDRAFT_317263.
3. UDP-glucuronate => beta-D-Glucuronoside. Reaction R01383. No gene is listed for this step.
4. beta-D-Glucuronoside => D-Glucuronate. Reaction R01478. No gene is listed for this step.
5. D-Glucuronate => L-Gulonate. Reaction R01481. No gene is listed for this step.
6. L-Gulonate => L-Gulono-1,4-lactone. L-Gulono-1,4-lactone + H2O <=> L-Gulonate (R02933, EC 3.1.1.17). Catalysed by gluconolactonase: LACBIDRAFT_248522.
7. L-Gulono-1,4-lactone => Ascorbate. L-Gulono-1,4-lactone + Oxygen <=> L-xylo-Hexulonolactone + Hydrogen peroxide (R03184, EC 1.1.3.8). Catalysed by L-gulonolactone oxidase: LACBIDRAFT_248838, LACBIDRAFT_254417. Then: Ascorbate <=> L-xylo-Hexulonolactone (R00647). Non-enzymatic. Alternatively: L-Gulono-1,4-lactone + Oxygen <=> Ascorbate + Hydrogen peroxide (R10053, EC 1.1.3.8). Catalysed by L-gulonolactone oxidase: LACBIDRAFT_248838, LACBIDRAFT_254417.

[Coenzyme A biosynthesis, pantothenate => CoA (module M00120, partly present)]
1. Pantothenate => D-4'-Phosphopantothenate. ATP + Pantothenate <=> ADP + D-4'-Phosphopantothenate (R03018, EC 2.7.1.33). Catalysed by type II pantothenate kinase: LACBIDRAFT_301232.
2. D-4'-Phosphopantothenate => (R)-4'-Phosphopantothenoyl-L-cysteine. ATP + D-4'-Phosphopantothenate + L-Cysteine <=> AMP + Diphosphate + (R)-4'-Phosphopantothenoyl-L-cysteine (R04230, EC 6.3.2.51). Catalysed by phosphopantothenate---cysteine ligase (ATP): LACBIDRAFT_185029.
3. (R)-4'-Phosphopantothenoyl-L-cysteine => Pantetheine 4'-phosphate. (R)-4'-Phosphopantothenoyl-L-cysteine <=> Pantetheine 4'-phosphate + CO2 (R03269, EC 4.1.1.36). Catalysed by phosphopantothenoylcysteine decarboxylase: LACBIDRAFT_182812.
4. Pantetheine 4'-phosphate => Dephospho-CoA. Reaction R03035. No gene is listed for this step.
5. Dephospho-CoA => CoA. ATP + Dephospho-CoA <=> ADP + CoA (R00130, EC 2.7.1.24). Catalysed by dephospho-CoA kinase: LACBIDRAFT_175004.

[Molybdenum cofactor biosynthesis, GTP => molybdenum cofactor (module M00880, partly present)]
1. GTP => (8S)-3',8-Cyclo-7,8-dihydroguanosine 5'-triphosphate. GTP + S-Adenosyl-L-methionine + Reduced acceptor <=> (8S)-3',8-Cyclo-7,8-dihydroguanosine 5'-triphosphate + 5'-Deoxyadenosine + L-Methionine + Acceptor (R09394, EC 4.1.99.22). Catalysed by GTP 3',8-cyclase: LACBIDRAFT_242765.
2. (8S)-3',8-Cyclo-7,8-dihydroguanosine 5'-triphosphate => Precursor Z. Reaction R11372. No gene is listed for this step.
3. Precursor Z => Molybdopterin. Precursor Z + 2 Thiocarboxy-[sulfur-carrier protein] <=> Molybdopterin + 2 Sulfur-carrier protein (R09395, EC 2.8.1.12). Catalysed by molybdopterin synthase catalytic subunit: LACBIDRAFT_300613.
4. Molybdopterin => Adenylated molybdopterin. ATP + Molybdopterin <=> Diphosphate + Adenylated molybdopterin (R09726, EC 2.7.7.75). Catalysed by gephyrin: LACBIDRAFT_157224.
5. Adenylated molybdopterin => Molybdoenzyme molybdenum cofactor. Adenylated molybdopterin + Molybdate <=> Molybdoenzyme molybdenum cofactor + AMP + H2O (R09735, EC 2.10.1.1). Catalysed by gephyrin: LACBIDRAFT_157224.

[Pantothenate biosynthesis, valine/L-aspartate => pantothenate (module M00119, partly present)]
1. L-Valine <=> 3-Methyl-2-oxobutanoic acid. L-Valine + 2-Oxoglutarate <=> 3-Methyl-2-oxobutanoic acid + L-Glutamate (R01214, EC 2.6.1.42). Catalysed by branched-chain amino acid aminotransferase: LACBIDRAFT_181461, LACBIDRAFT_303988.
2. 3-Methyl-2-oxobutanoic acid => 2-Dehydropantoate. 5,10-Methylenetetrahydrofolate + 3-Methyl-2-oxobutanoic acid + H2O <=> Tetrahydrofolate + 2-Dehydropantoate (R01226, EC 2.1.2.11). Catalysed by 3-methyl-2-oxobutanoate hydroxymethyltransferase: LACBIDRAFT_190819.
3. 2-Dehydropantoate => (R)-Pantoate. (R)-Pantoate + NADP+ <=> 2-Dehydropantoate + NADPH + H+ (R02472, EC 1.1.1.169). Catalysed by 2-dehydropantoate 2-reductase: LACBIDRAFT_228716.
4. New starting compound: L-Aspartate => beta-Alanine. Reaction R00489. No gene is listed for this step.
5. (R)-Pantoate + beta-Alanine => Pantothenate. Reaction R02473. No gene is listed for this step.

[Further reactions]
* L-Glutamate => L-Glutamyl-tRNA(Glu). tRNA(Glu) + L-Glutamate + ATP <=> L-Glutamyl-tRNA(Glu) + Diphosphate + AMP (R05578, EC 6.1.1.17). Catalysed by glutamyl-tRNA synthetase: LACBIDRAFT_240505.
* 3-Ketoglutaryl-[acp] methyl ester => 3-Hydroxyglutaryl-[acp] methyl ester. 3-Ketoglutaryl-[acp] methyl ester + NADPH + H+ <=> 3-Hydroxyglutaryl-[acp] methyl ester + NADP+ (R10116, EC 1.1.1.100). Catalysed by 3-oxoacyl-[acyl-carrier protein] reductase: LACBIDRAFT_306995, LACBIDRAFT_331563.
* 3-Ketopimeloyl-[acp] methyl ester => 3-Hydroxypimeloyl-[acp] methyl ester. 3-Ketopimeloyl-[acp] methyl ester + NADPH + H+ <=> 3-Hydroxypimeloyl-[acp] methyl ester + NADP+ (R10120, EC 1.1.1.100). Catalysed by 3-oxoacyl-[acyl-carrier protein] reductase: LACBIDRAFT_306995, LACBIDRAFT_331563.
* 4-Amino-2-methyl-5-(phosphooxymethyl)pyrimidine => 4-Amino-5-hydroxymethyl-2-methylpyrimidine diphosphate. ATP + 4-Amino-2-methyl-5-(phosphooxymethyl)pyrimidine <=> ADP + 4-Amino-5-hydroxymethyl-2-methylpyrimidine diphosphate (R04509, EC 2.7.4.7). Catalysed by hydroxymethylpyrimidine/phosphomethylpyrimidine kinase / thiaminase: LACBIDRAFT_232790.
* 4-Amino-5-hydroxymethyl-2-methylpyrimidine diphosphate + 2-(2-Carboxy-4-methylthiazol-5-yl)ethyl phosphate => Thiamin monophosphate. 4-Amino-5-hydroxymethyl-2-methylpyrimidine diphosphate + 2-(2-Carboxy-4-methylthiazol-5-yl)ethyl phosphate <=> Thiamin monophosphate + Diphosphate + CO2 (R10712, EC 2.5.1.3). Catalysed by thiamine-phosphate diphosphorylase / hydroxyethylthiazole kinase: LACBIDRAFT_231927.
* D-Fructose 6-phosphate => D-Mannose 6-phosphate. D-Mannose 6-phosphate <=> D-Fructose 6-phosphate (R00772, EC 5.3.1.8). Catalysed by mannose-6-phosphate isomerase: LACBIDRAFT_256137.
* D-Mannose 6-phosphate <=> D-Mannose 1-phosphate (R01818, EC 5.4.2.8). Catalysed by phosphomannomutase: ALG4 (LACBIDRAFT_329533).
* 6-(Hydroxymethyl)-7,8-dihydropterin => Dihydropteroate. 6-(Hydroxymethyl)-7,8-dihydropterin + 4-Aminobenzoate <=> Dihydropteroate + H2O (R03066, EC 2.5.1.15). Catalysed by 2-amino-4-hydroxy-6-hydroxymethyldihydropteridine diphosphokinase / dihydropteroate synthase: LACBIDRAFT_247939.
* 6-Hydroxymethyl-7,8-dihydropterin diphosphate => Dihydropteroate. 6-Hydroxymethyl-7,8-dihydropterin diphosphate + 4-Aminobenzoate <=> Diphosphate + Dihydropteroate (R03067, EC 2.5.1.15). Catalysed by 2-amino-4-hydroxy-6-hydroxymethyldihydropteridine diphosphokinase / dihydropteroate synthase: LACBIDRAFT_247939.
* Dihydropteroate => Dihydrofolate. ATP + Dihydropteroate + L-Glutamate <=> ADP + Orthophosphate + Dihydrofolate (R02237, EC 6.3.2.12, 6.3.2.17). Catalysed by folylpolyglutamate synthase: LACBIDRAFT_311948; dihydrofolate synthase: LACBIDRAFT_152448.
* Dihydrofolate <=> Tetrahydrofolate. Tetrahydrofolate + NAD+ <=> Dihydrofolate + NADH + H+ (R00936, EC 1.5.1.3). Catalysed by dihydrofolate reductase: LACBIDRAFT_227877.
* Dihydrofolate <=> Tetrahydrofolate. Tetrahydrofolate + NADP+ <=> Dihydrofolate + NADPH + H+ (R00939, EC 1.5.1.3). Catalysed by dihydrofolate reductase: LACBIDRAFT_227877.
* 2-Oxo-3-hydroxy-4-phosphobutanoate <=> O-Phospho-4-hydroxy-L-threonine. O-Phospho-4-hydroxy-L-threonine + 2-Oxoglutarate <=> 2-Oxo-3-hydroxy-4-phosphobutanoate + L-Glutamate (R05085, EC 2.6.1.52). Catalysed by phosphoserine aminotransferase: LACBIDRAFT_178249.
* Pyridoxine phosphate => Pyridoxal phosphate. Pyridoxine phosphate + Oxygen <=> Hydrogen peroxide + Pyridoxal phosphate (R00278, EC 1.4.3.5). Catalysed by pyridoxamine 5'-phosphate oxidase: LACBIDRAFT_301509.
* Thiamine => Thiamin diphosphate. ATP + Thiamine <=> AMP + Thiamin diphosphate (R00619, EC 2.7.6.2). Catalysed by thiamine pyrophosphokinase: LACBIDRAFT_294193.
* 3-Aminopropanal => beta-Alanine. 3-Aminopropanal + NAD+ + H2O <=> beta-Alanine + NADH + H+ (R00904, EC 1.2.1.3). Catalysed by aldehyde dehydrogenase (NAD+): LACBIDRAFT_188764, LACBIDRAFT_189092, LACBIDRAFT_191009, LACBIDRAFT_256254, LACBIDRAFT_307566, LACBIDRAFT_392399.
* 8-Amino-7-(carboxyamino)nonanoate => Dethiobiotin. 8-Amino-7-(carboxyamino)nonanoate + ATP <=> Dethiobiotin + ADP + Orthophosphate (R12934, EC 6.3.3.3). Catalysed by bifunctional dethiobiotin synthetase / spermidine---8-amino-7-oxononanoate transaminase: LACBIDRAFT_190389.
* [Lipoyl-carrier protein E2]-N6-octanoyl-L-lysine => Enzyme N6-(dihydrolipoyl)lysine. [Lipoyl-carrier protein E2]-N6-octanoyl-L-lysine + [Fe-S] cluster scaffold protein carrying a [4Fe-4S]2+ cluster + 2 S-Adenosyl-L-methionine + 2 Reduced [2Fe-2S] ferredoxin + 8 H+ <=> Enzyme N6-(dihydrolipoyl)lysine + [Fe-S] cluster scaffold protein + 2 Hydrogen sulfide + 4 Fe2+ + 2 L-Methionine + 2 5'-Deoxyadenosine + 2 Oxidized [2Fe-2S] ferredoxin (R12423, EC 2.8.1.8). Catalysed by lipoyl synthase: LACBIDRAFT_181332.
* L-Glutamate => gamma-L-Glutamyl-L-cysteine. ATP + L-Glutamate + L-Cysteine <=> ADP + Orthophosphate + gamma-L-Glutamyl-L-cysteine (R00894, EC 6.3.2.2). Catalysed by glutamate---cysteine ligase catalytic subunit: LbGCS (LACBIDRAFT_247161).
* D-Ribose 5-phosphate + D-Glyceraldehyde 3-phosphate + L-Glutamine => Pyridoxal phosphate. D-Ribose 5-phosphate + D-Glyceraldehyde 3-phosphate + L-Glutamine <=> Pyridoxal phosphate + L-Glutamate + 3 H2O + Orthophosphate (R10089, EC 4.3.3.6). Catalysed by pyridoxal 5'-phosphate synthase pdxS subunit: LACBIDRAFT_247304; pyridoxal 5'-phosphate synthase pdxT subunit: LACBIDRAFT_309756.
* 7,8-Dihydroneopterin 3'-triphosphate => 7,8-Dihydroneopterin. 7,8-Dihydroneopterin 3'-triphosphate + 3 H2O <=> 7,8-Dihydroneopterin + 3 Orthophosphate (R04620, EC 3.1.3.1). Catalysed by alkaline phosphatase D: LACBIDRAFT_248389.
* Chorismate => 4-Amino-4-deoxychorismate. Chorismate + L-Glutamine <=> 4-Amino-4-deoxychorismate + L-Glutamate (R01716, EC 2.6.1.85). Catalysed by para-aminobenzoate synthetase: LACBIDRAFT_301124.
* 4-Amino-4-deoxychorismate => 4-Aminobenzoate. 4-Amino-4-deoxychorismate <=> 4-Aminobenzoate + Pyruvate (R05553, EC 4.1.3.38). Catalysed by 4-amino-4-deoxychorismate lyase: LACBIDRAFT_243106.
* Phylloquinone => Phylloquinol. Phylloquinone + NADH + H+ <=> Phylloquinol + NAD+ (R03816, EC 1.6.5.2). Catalysed by NAD(P)H dehydrogenase (quinone): LACBIDRAFT_185266, LACBIDRAFT_190833.
* Heme => Heme O. Heme + H2O + trans,trans-Farnesyl diphosphate <=> Heme O + Diphosphate (R07411, EC 2.5.1.141). Catalysed by heme o synthase: LACBIDRAFT_144184.
* GTP => 7,8-Dihydroneopterin 3'-triphosphate. GTP + H2O <=> 7,8-Dihydroneopterin 3'-triphosphate + Formate (R00424, EC 3.5.4.16). Catalysed by GTP cyclohydrolase IA: LACBIDRAFT_171534.
* 4-Methyl-5-(2-phosphooxyethyl)thiazole + 4-Amino-5-hydroxymethyl-2-methylpyrimidine diphosphate => Thiamin monophosphate. 4-Amino-5-hydroxymethyl-2-methylpyrimidine diphosphate + 4-Methyl-5-(2-phosphooxyethyl)thiazole <=> Diphosphate + Thiamin monophosphate (R03223, EC 2.5.1.3). Catalysed by thiamine-phosphate diphosphorylase / hydroxyethylthiazole kinase: LACBIDRAFT_231927.
* Menaquinone => Menaquinol. Menaquinone + H+ + NADH <=> Menaquinol + NAD+ (R02964, EC 1.6.5.2). Catalysed by NAD(P)H dehydrogenase (quinone): LACBIDRAFT_185266, LACBIDRAFT_190833.
* NAD+ => NADP+. ATP + NAD+ <=> ADP + NADP+ (R00104, EC 2.7.1.23). Catalysed by NAD+ kinase: LACBIDRAFT_166577.
* 6-Hydroxymethyl-7,8-dihydropterin diphosphate => N-[(7,8-Dihydropterin-6-yl)methyl]-4-(beta-D-ribofuranosyl)aniline 5'-phosphate. 6-Hydroxymethyl-7,8-dihydropterin diphosphate + 4-(beta-D-Ribofuranosyl)aniline 5'-phosphate <=> N-[(7,8-Dihydropterin-6-yl)methyl]-4-(beta-D-ribofuranosyl)aniline 5'-phosphate + Diphosphate (R10339, EC 2.5.1.105). Catalysed by 7,8-dihydropterin-6-yl-methyl-4-(beta-D-ribofuranosyl)aminobenzene 5'-phosphate synthase: LACBIDRAFT_190285.
* Dihydrofolate <=> Folate. Dihydrofolate + NAD+ <=> Folate + NADH + H+ (R02235, EC 1.5.1.3). Catalysed by dihydrofolate reductase: LACBIDRAFT_227877.
* Folate => Tetrahydrofolate. Tetrahydrofolate + 2 NAD+ <=> Folate + 2 NADH + 2 H+ (R00937, EC 1.5.1.3). Catalysed by dihydrofolate reductase: LACBIDRAFT_227877.
* Tetrahydrofolate <=> THF-L-glutamate. ATP + Tetrahydrofolate + L-Glutamate <=> ADP + Orthophosphate + THF-L-glutamate (R00942, EC 6.3.2.17). Catalysed by folylpolyglutamate synthase: LACBIDRAFT_311948.
* Folate => Tetrahydrofolate. Tetrahydrofolate + 2 NADP+ <=> Folate + 2 NADPH + 2 H+ (R00940, EC 1.5.1.3). Catalysed by dihydrofolate reductase: LACBIDRAFT_227877.
* Dihydrofolate <=> Folate. Dihydrofolate + NADP+ <=> Folate + NADPH + H+ (R02236, EC 1.5.1.3). Catalysed by dihydrofolate reductase: LACBIDRAFT_227877.
* Thiamine => 5-(2-Hydroxyethyl)-4-methylthiazole + 4-Amino-5-hydroxymethyl-2-methylpyrimidine. Thiamine + H2O <=> 4-Amino-5-hydroxymethyl-2-methylpyrimidine + 5-(2-Hydroxyethyl)-4-methylthiazole + H+ (R02133, EC 3.5.99.2). Catalysed by hydroxymethylpyrimidine/phosphomethylpyrimidine kinase / thiaminase: LACBIDRAFT_232790.
* 4-Amino-5-hydroxymethyl-2-methylpyrimidine => 4-Amino-2-methyl-5-(phosphooxymethyl)pyrimidine. ATP + 4-Amino-5-hydroxymethyl-2-methylpyrimidine <=> ADP + 4-Amino-2-methyl-5-(phosphooxymethyl)pyrimidine (R03471, EC 2.7.1.49). Catalysed by hydroxymethylpyrimidine/phosphomethylpyrimidine kinase / thiaminase: LACBIDRAFT_232790.
* 5-(2-Hydroxyethyl)-4-methylthiazole => 4-Methyl-5-(2-phosphooxyethyl)thiazole. ATP + 5-(2-Hydroxyethyl)-4-methylthiazole <=> ADP + 4-Methyl-5-(2-phosphooxyethyl)thiazole (R04448, EC 2.7.1.50). Catalysed by thiamine-phosphate diphosphorylase / hydroxyethylthiazole kinase: LACBIDRAFT_231927.
* Enzyme N6-(dihydrolipoyl)lysine <=> Enzyme N6-(lipoyl)lysine. Enzyme N6-(dihydrolipoyl)lysine + NAD+ <=> Enzyme N6-(lipoyl)lysine + NADH + H+ (R07618, EC 1.8.1.4). Catalysed by dihydrolipoyl dehydrogenase: LACBIDRAFT_182385.
* Pyridoxal <=> Pyridoxal phosphate. Pyridoxal phosphate + H2O <=> Pyridoxal + Orthophosphate (R00173, EC 3.1.3.74). Catalysed by pyridoxal phosphate phosphatase PHOSPHO2: LACBIDRAFT_183528.
* Pyridoxal <=> Pyridoxal phosphate. ATP + Pyridoxal <=> ADP + Pyridoxal phosphate (R00174, EC 2.7.1.35). Catalysed by pyridoxine kinase: LACBIDRAFT_305067, LACBIDRAFT_305086.
* L-Methionine => S-Adenosyl-L-methionine. Orthophosphate + Diphosphate + S-Adenosyl-L-methionine <=> ATP + L-Methionine + H2O (R00177, EC 2.5.1.6). Catalysed by S-adenosylmethionine synthetase: LACBIDRAFT_188038, LACBIDRAFT_297546.
* Pyridoxine <=> Pyridoxine phosphate. ATP + Pyridoxine <=> ADP + Pyridoxine phosphate (R01909, EC 2.7.1.35). Catalysed by pyridoxine kinase: LACBIDRAFT_305067, LACBIDRAFT_305086.
* Pyridoxine <=> Pyridoxine phosphate. Pyridoxine + Orthophosphate <=> Pyridoxine phosphate + H2O (R01911, EC 3.1.3.74). Catalysed by pyridoxal phosphate phosphatase PHOSPHO2: LACBIDRAFT_183528.
* L-Cysteine => [Enzyme]-S-sulfanylcysteine. [Enzyme]-cysteine + L-Cysteine <=> [Enzyme]-S-sulfanylcysteine + L-Alanine (R07460, EC 2.8.1.7). Catalysed by cysteine desulfurase: LACBIDRAFT_182219.
* Octanoic acid => [Lipoyl-carrier protein E2]-N6-octanoyl-L-lysine. ATP + Octanoic acid + Lipoyl-carrier protein E2 <=> [Lipoyl-carrier protein E2]-N6-octanoyl-L-lysine + AMP + Diphosphate (R12429, EC 6.3.1.20). Catalysed by lipoate---protein ligase: LACBIDRAFT_312734.
* 7,8-Dihydrobiopterin => Tetrahydrobiopterin. Tetrahydrobiopterin + NADP+ <=> 7,8-Dihydrobiopterin + NADPH + H+ (R11765, EC 1.5.1.3). Catalysed by dihydrofolate reductase: LACBIDRAFT_227877.
* THF-polyglutamate <=> THF-polyglutamate. ATP + THF-polyglutamate(n) + L-Glutamate <=> ADP + Orthophosphate + THF-polyglutamate(n+1) (R04241, EC 6.3.2.17). Catalysed by folylpolyglutamate synthase: LACBIDRAFT_311948.

[Modules complete in this genome]
* Adenine ribonucleotide biosynthesis, IMP => ADP,ATP (M00049)
* De novo pyrimidine biosynthesis, glutamine (+ PRPP) => UMP (M00051)
* Pyrimidine ribonucleotide biosynthesis, UMP => UDP/UTP,CDP/CTP (M00052)
* C1-unit interconversion, eukaryotes (M00141)
* Biotin biosynthesis, pimeloyl-ACP/CoA => biotin (M00123)
* Heme biosynthesis, animals and fungi, glycine => heme (M00868)
* Lipoic acid biosynthesis, eukaryotes, octanoyl-ACP => dihydrolipoyl-H (M00882)
* Pyridoxal phosphate biosynthesis, R5P + glyceraldehyde-3P + glutamine => pyridoxal-P (M00916)
